AGORA2 Enterococcus casseliflavus ATCC 12755: Propanoate metabolism
Organism: Enterococcus casseliflavus ATCC 12755
7 reactions and 7 genes.

- 2-Hydroxybutyrate + NAD+ ⇌ 2-Oxobutanoate + H+ + NADH in the cytosol. 2-Hydroxybutyrate:NAD+ Oxidoreductase (EC 1.1.1.27), encoded by g.3600.peg.1750 or g.3600.peg.2254. Rhea 36374; KEGG R01000; MetaNetX MNXR94796.
- 2-Oxobutanoate + CoA → Formate + Propanoyl-CoA in the cytosol. 2-Oxobutanoate formate lyase (EC 2.3.1.54), encoded by g.3600.peg.1774. MetaNetX MNXR3938.
- phosphate + Propanoyl-CoA → CoA + Propanoyl phosphate in the cytosol. Phosphate acetyltransferase (EC 2.3.1.8), encoded by g.3600.peg.2348. MetaNetX MNXR4501.
- ADP + Propanoyl phosphate ⇌ ATP + Propionate in the cytosol. Propionate kinase (EC 2.7.2.1), encoded by g.3600.peg.2468. MetaNetX MNXR4375.
- (S)-methylmalonyl-CoA(5-) + Pyruvate ⇌ Oxaloacetate + Propanoyl-CoA in the cytosol. S 2 Methyl 3 oxopropanoyl CoA pyruvate carboxyltransferase, encoded by g.3600.peg.982. MetaNetX MNXR84576.
- Malonyl-CoA + Pyruvate ⇌ Acetyl-CoA + Oxaloacetate in the cytosol. Malonyl CoA pyruvate carboxytransferase, encoded by g.3600.peg.982. MetaNetX MNXR14578.
- CoA + 3-oxopropanoate + NADP+ ⇌ H+ + Malonyl-CoA + NADPH in the cytosol. 3-Oxopropanoate:NADP+ oxidoreductase (decarboxylating, CoA-acetylating), encoded by g.3600.peg.411. MetaNetX MNXR8994.

Genes: g.3600.peg.1750, g.3600.peg.2254, g.3600.peg.982, g.3600.peg.411, g.3600.peg.1774, g.3600.peg.2468, g.3600.peg.2348